One subsystem of 699034.5.PATRIC.KEGGprot.bhi (csbl/cdifficile_diet_interactions), a genome-scale metabolic model of an organism or community that the file does not name: 9 reactions and 18 genes.
The model file names no subsystems; reactions are grouped by the subsystem or pathway that their identifiers have in BiGG, VMH, KEGG or MetaCyc, so a group may be only a fragment of its pathway.
The model names genes by KEGG entries, such as cdc:CD196_3441. These are probably homologs, not this organism's own genes.

- 4-Hydroxy-2-oxoglutarate ⇌ Glyoxalate + Pyruvate in the cytosol. 2-Keto-4-Hydroxyglutaric Aldolase (EC 4.1.3.16, 4.1.3.42), encoded by cdc:CD196_3441.
- 2-Phosphoglycolate + H2O → Phosphate + Glycolate in the cytosol. Phosphoglycolate Phosphatase, Glyoxysomal (EC 3.1.3.18), encoded by cdc:CD196_3397 or cdc:CD196_2412.
- O2 + Glycolate → H2O2 + Glyoxalate in the cytosol. (S)-2-Hydroxy-Acid Oxidase (EC 1.1.3.15), encoded by bts:Btus_1991 or cdf:CD630_11730.
- NAD + Glycine + Tetrahydrofolate ⇌ NADH + CO2 + NH3 + 5-10-Methylenetetrahydrofolate in the cytosol. Aminomethyltransferase (EC 1.4.4.2, 1.8.1.4, 2.1.2.10), encoded by cdc:CD196_1581 or cdf:CD630_07290 or cdc:CD196_0669 or cdc:CD196_0040 or cdc:CD196_1580.
- NADP + Glycerate ⇌ Tartronate semialdehyde + NADPH + H+ in the cytosol. (R)-Glycerate:NADP+ oxidoreductase (EC 1.1.1.60), encoded by cdc:CD196_2655.
- NAD + Glycerate ⇌ NADH + H+ + Tartronate semialdehyde in the cytosol. 2-Hydroxy-3-Oxopropionate Reductase (EC 1.1.1.60), encoded by cdc:CD196_2655.
- 2 H2O2 → 2 H2O + O2 in the cytosol. CAT (EC 1.11.1.21, 1.11.1.6), encoded by rsa:RSal33209_0845.
- Oxalate + H+ → CO2 + Formate in the cytosol. Oxalate Decarboxylase (EC 4.1.1.2), encoded by bbar:RHAL1_03023.
- NAD + Formate → NADH + CO2 in the cytosol. Nad+ Oxidoreductase (EC 1.17.1.9, 1.2.1.2), encoded by chv:CHELV3228_0140 or tos:Theos_1375 or colw:A3Q33_18170 or laqu:R2C4_16760 or soh:D1869_01445.

Subsystem: Glyoxylate and dicarboxylate metabolism